De Novo Triacylglycerol Biosynthesis TG(14:1(9Z)/20:0/22:5(4Z,7Z,10Z,13Z,16Z)) (SMP0073352, PW074368)

Organism: Bos taurus
Category: Metabolite Pathway / Metabolic
Propagated by homology from SMP0020732

Summary
A triglyceride (TG, triacylglycerol, TAG, or triacylglyceride) is an ester derived from glycerol and three fatty acids. Triglycerides are the main constituents of body fat in humans and other animals, as well as vegetable fat. They are also present in the blood to enable the bidirectional transference of adipose fat and blood glucose from the liver, and are a major component of human skin oils (Wikipedia). De novo biosynthesis of triglycerides is also known as the phosphatidic acid pathway, and it is mainly associated with the liver and adipose tissue. All membrane-localized enzymes are coloured dark green in the image. First, dihydroxyacetone phosphate (or glycerone phosphate) from glycolysis is used by the cytosolic enzyme glycerol-3-phosphate dehydrogenase [NAD(+)] to synthesize sn-glycerol 3-phosphate. Second, the mitochondrial outer membrane enzyme glycerol-3-phosphate acyltransferase esterifies an acyl-group to the sn-1 position of sn-glycerol 3-phosphate to form 1-acyl-sn-glycerol 3-phosphate (lysophosphatidic acid or LPA). The next three steps are localized to the endoplasmic reticulum membrane. The enzyme 1-acyl-sn-glycerol-3-phosphate acyltransferase converts LPA into phosphatidic acid (1,2-diacyl-sn-glycerol 3-phosphate) by esterifying an acyl-group to the sn-2 position of the glycerol backbone. Next, magnesium-dependent phosphatidate phosphatase catalyzes the conversion of phosphatidic acid into diacylglycerol. Last, the enzyme diacylglycerol O-acyltransferase synthesizes triacylglycerol from diacylglycerol and a fatty acyl-CoA.

Proteins
Glycerol-3-phosphate dehydrogenase [NAD(+)], cytoplasmic (GPD1, Q5EA88); Dihydroxyacetone phosphate acyltransferase (GNPAT, A4IF87); Lipin 1 (LPIN1, E1BPE8); Diacylglycerol O-acyltransferase 1 (DGAT1, Q8MK44); 1-acyl-sn-glycerol-3-phosphate acyltransferase alpha (AGPAT1, Q95JH2)

Metabolites
Coenzyme A; DG(14:1(9Z)/20:0/0:0); Dihydroxyacetone phosphate; Eicosanoyl-CoA; Glycerol 3-phosphate; Hydrogen Ion; LPA(14:1(9Z)/0:0); Myristoleoyl-CoA; NAD; NADH; Osbondoyl-CoA; PA(14:1(9Z)/20:0); Phosphate; TG(14:1(9Z)/20:0/22:5(4Z,7Z,10Z,13Z,16Z)); Water

Steps
1. NADH + Dihydroxyacetone phosphate + Hydrogen Ion => NAD + Glycerol 3-phosphate; enzyme: Glycerol-3-phosphate dehydrogenase [NAD(+)], cytoplasmic (GPD1)
2. Myristoleoyl-CoA + Glycerol 3-phosphate => Coenzyme A + LPA(14:1(9Z)/0:0); enzyme: Dihydroxyacetone phosphate acyltransferase (GNPAT)
3. Transport: LPA(14:1(9Z)/0:0) [Mitochondrial Outer Membrane] => LPA(14:1(9Z)/0:0) [Endoplasmic Reticulum Membrane]
4. Eicosanoyl-CoA + LPA(14:1(9Z)/0:0) => Coenzyme A + PA(14:1(9Z)/20:0); enzyme: 1-acyl-sn-glycerol-3-phosphate acyltransferase alpha (AGPAT1)
5. PA(14:1(9Z)/20:0) + Water => DG(14:1(9Z)/20:0/0:0) + Phosphate; enzyme: Lipin 1 (LPIN1)
6. Osbondoyl-CoA + DG(14:1(9Z)/20:0/0:0) => TG(14:1(9Z)/20:0/22:5(4Z,7Z,10Z,13Z,16Z)) + Coenzyme A; enzyme: Diacylglycerol O-acyltransferase 1 (DGAT1)

Linked pathways
Glycolysis via Dihydroxyacetone phosphate

References
PMID 8944226, PMID 16305752, PMID 11860120, PMID 19393038, PMID 11827942, PMID 12077321